One subsystem of 765963.4 (emmamglass/PATHGENN), a genome-scale metabolic model of Helicobacter pylori PeCan4: 3 reactions and 3 genes.
The model file names no subsystems; reactions are grouped by the subsystem or pathway that their identifiers have in BiGG, VMH, KEGG or MetaCyc, so a group may be only a fragment of its pathway.
Gene identifiers with a prefix, such as hpc:HPPC_03145, appear to be sequence matches in KEGG and can belong to other species.

1. UDP-N-acetylmuramate:L-alanine ligase (ADP-forming), EC 6.3.2.8
   ATP + L-Alanine + UDP-MurNAc => ADP + Phosphate + H+ + UDP-N-acetylmuramoyl-L-alanine  (cytosol)
   Genes: hpc:HPPC_03145

2. UDP-N-acetylmuramoyl-L-alanine:D-glutamate ligase(ADP-forming), EC 6.3.2.9
   UDP-N-acetylmuramoyl-L-alanine + D-Glutamate + ATP => UDP-N-acetylmuramoyl-L-alanyl-D-glutamate + ADP + Phosphate + H+  (cytosol)
   Genes: hpc:HPPC_02435

3. Glutamate Racemase, EC 5.1.1.3
   L-Glutamate <=> D-Glutamate  (cytosol)
   Genes: hpc:HPPC_02720

Subsystem: D-Glutamine and D-glutamate metabolism